# Other glycan degradation - Escherichia coli K-12 BW2952
KEGG pathway ebw00511
Organism: Escherichia coli K-12 BW2952 (Prokaryotes > Bacteria > Enterobacteria > Escherichia)
Projected from a reference pathway through KEGG orthologs, so not all of it need apply to this organism.
Class: Metabolism > Glycan biosynthesis and metabolism

[Genes]
* BWG_3744: beta-D-galactosidase [K01190; EC 3.2.1.23]
* ebgA (BWG_2786): cryptic beta-D-galactosidase, alpha subunit [K12111; EC 3.2.1.23]
* ebgC (BWG_2787): cryptic beta-D-galactosidase, beta subunit [K12112]
